# Metabolic pathways - Streptococcus suis 98HAH33 (serotype 2) (part 1 of 4)
KEGG pathway ssv01100
Organism: Streptococcus suis 98HAH33 (serotype 2) (Prokaryotes > Bacteria > Bacilli > Streptococcus)
Derived from the reference map by orthology, which does not show that the pathway is active here.
Only part of this genome's gene assignments is listed here.
Class: Pathway map

Fatty acid biosynthesis, elongation (module M00083, complete in this genome)
1) Acetyl-[acyl-carrier protein] + Malonyl-[acyl-carrier protein] <=> Acetoacetyl-[acp]. Acetyl-[acyl-carrier protein] + Malonyl-[acyl-carrier protein] <=> Acetoacetyl-[acp] + CO2 + Acyl-carrier protein (R04355, EC 2.3.1.179). Catalysed by 3-oxoacyl-[acyl-carrier-protein] synthase II: SSU98_1806.
2) Acetoacetyl-[acp] <=> (3R)-3-Hydroxybutanoyl-[acyl-carrier protein]. (3R)-3-Hydroxybutanoyl-[acyl-carrier protein] + NADP+ <=> Acetoacetyl-[acp] + NADPH + H+ (R04533, EC 1.1.1.100). Catalysed by 3-oxoacyl-[acyl-carrier protein] reductase: SSU98_1597, SSU98_1807.
3) (3R)-3-Hydroxybutanoyl-[acyl-carrier protein] <=> But-2-enoyl-[acyl-carrier protein]. (3R)-3-Hydroxybutanoyl-[acyl-carrier protein] <=> But-2-enoyl-[acyl-carrier protein] + H2O (R04428, EC 4.2.1.59). Catalysed by 3-hydroxyacyl-[acyl-carrier-protein] dehydratase: SSU98_1804.
4) But-2-enoyl-[acyl-carrier protein] <=> Butyryl-[acp]. Butyryl-[acp] + NAD+ <=> But-2-enoyl-[acyl-carrier protein] + NADH + H+ (R04429, EC 1.3.1.9). Catalysed by enoyl-[acyl-carrier protein] reductase II: SSU98_1809.
5) Butyryl-[acp] + Malonyl-[acyl-carrier protein] <=> 3-Oxohexanoyl-[acp]. Butyryl-[acp] + Malonyl-[acyl-carrier protein] <=> 3-Oxohexanoyl-[acp] + CO2 + Acyl-carrier protein (R04952, EC 2.3.1.179). Catalysed by 3-oxoacyl-[acyl-carrier-protein] synthase II: SSU98_1806.
6) 3-Oxohexanoyl-[acp] <=> (3R)-3-Hydroxyhexanoyl-[acyl-carrier protein]. (3R)-3-Hydroxyhexanoyl-[acyl-carrier protein] + NADP+ <=> 3-Oxohexanoyl-[acp] + NADPH + H+ (R04953, EC 1.1.1.100). Catalysed by 3-oxoacyl-[acyl-carrier protein] reductase: SSU98_1597, SSU98_1807.
7) (3R)-3-Hydroxyhexanoyl-[acyl-carrier protein] <=> trans-Hex-2-enoyl-[acp]. (3R)-3-Hydroxyhexanoyl-[acyl-carrier protein] <=> trans-Hex-2-enoyl-[acp] + H2O (R04954, EC 4.2.1.59). Catalysed by 3-hydroxyacyl-[acyl-carrier-protein] dehydratase: SSU98_1804.
8) trans-Hex-2-enoyl-[acp] <=> Hexanoyl-[acp]. Hexanoyl-[acp] + NAD+ <=> trans-Hex-2-enoyl-[acp] + NADH + H+ (R04955, EC 1.3.1.9). Catalysed by enoyl-[acyl-carrier protein] reductase II: SSU98_1809.
9) Hexanoyl-[acp] + Malonyl-[acyl-carrier protein] <=> 3-Oxooctanoyl-[acp]. Hexanoyl-[acp] + Malonyl-[acyl-carrier protein] <=> 3-Oxooctanoyl-[acp] + CO2 + Acyl-carrier protein (R04957, EC 2.3.1.179). Catalysed by 3-oxoacyl-[acyl-carrier-protein] synthase II: SSU98_1806.
10) 3-Oxooctanoyl-[acp] <=> (3R)-3-Hydroxyoctanoyl-[acyl-carrier protein]. (3R)-3-Hydroxyoctanoyl-[acyl-carrier protein] + NADP+ <=> 3-Oxooctanoyl-[acp] + NADPH + H+ (R04536, EC 1.1.1.100). Catalysed by 3-oxoacyl-[acyl-carrier protein] reductase: SSU98_1597, SSU98_1807.
11) (3R)-3-Hydroxyoctanoyl-[acyl-carrier protein] <=> trans-Oct-2-enoyl-[acp]. (3R)-3-Hydroxyoctanoyl-[acyl-carrier protein] <=> trans-Oct-2-enoyl-[acp] + H2O (R04537, EC 4.2.1.59). Catalysed by 3-hydroxyacyl-[acyl-carrier-protein] dehydratase: SSU98_1804.
12) trans-Oct-2-enoyl-[acp] <=> Octanoyl-[acp]. Octanoyl-[acp] + NAD+ <=> trans-Oct-2-enoyl-[acp] + NADH + H+ (R04958, EC 1.3.1.9). Catalysed by enoyl-[acyl-carrier protein] reductase II: SSU98_1809.
13) Octanoyl-[acp] + Malonyl-[acyl-carrier protein] <=> 3-Oxodecanoyl-[acp]. Octanoyl-[acp] + Malonyl-[acyl-carrier protein] <=> 3-Oxodecanoyl-[acp] + CO2 + Acyl-carrier protein (R04960, EC 2.3.1.179). Catalysed by 3-oxoacyl-[acyl-carrier-protein] synthase II: SSU98_1806.
14) 3-Oxodecanoyl-[acp] <=> (3R)-3-Hydroxydecanoyl-[acyl-carrier protein]. (3R)-3-Hydroxydecanoyl-[acyl-carrier protein] + NADP+ <=> 3-Oxodecanoyl-[acp] + NADPH (R04534, EC 1.1.1.100). Catalysed by 3-oxoacyl-[acyl-carrier protein] reductase: SSU98_1597, SSU98_1807.
15) (3R)-3-Hydroxydecanoyl-[acyl-carrier protein] <=> trans-Dec-2-enoyl-[acp]. (3R)-3-Hydroxydecanoyl-[acyl-carrier protein] <=> trans-Dec-2-enoyl-[acp] + H2O (R04535, EC 4.2.1.59). Catalysed by 3-hydroxyacyl-[acyl-carrier-protein] dehydratase: SSU98_1804.
16) trans-Dec-2-enoyl-[acp] <=> Decanoyl-[acp]. Decanoyl-[acp] + NAD+ <=> trans-Dec-2-enoyl-[acp] + NADH + H+ (R04961, EC 1.3.1.9). Catalysed by enoyl-[acyl-carrier protein] reductase II: SSU98_1809.
17) Decanoyl-[acp] + Malonyl-[acyl-carrier protein] <=> 3-Oxododecanoyl-[acp]. Decanoyl-[acp] + Malonyl-[acyl-carrier protein] <=> 3-Oxododecanoyl-[acp] + CO2 + Acyl-carrier protein (R04963, EC 2.3.1.179). Catalysed by 3-oxoacyl-[acyl-carrier-protein] synthase II: SSU98_1806.
18) 3-Oxododecanoyl-[acp] <=> (3R)-3-Hydroxydodecanoyl-[acyl-carrier protein]. (3R)-3-Hydroxydodecanoyl-[acyl-carrier protein] + NADP+ <=> 3-Oxododecanoyl-[acp] + NADPH + H+ (R04964, EC 1.1.1.100). Catalysed by 3-oxoacyl-[acyl-carrier protein] reductase: SSU98_1597, SSU98_1807.
19) (3R)-3-Hydroxydodecanoyl-[acyl-carrier protein] <=> trans-Dodec-2-enoyl-[acp]. (3R)-3-Hydroxydodecanoyl-[acyl-carrier protein] <=> trans-Dodec-2-enoyl-[acp] + H2O (R04965, EC 4.2.1.59). Catalysed by 3-hydroxyacyl-[acyl-carrier-protein] dehydratase: SSU98_1804.
20) trans-Dodec-2-enoyl-[acp] <=> Dodecanoyl-[acyl-carrier protein]. Dodecanoyl-[acyl-carrier protein] + NAD+ <=> trans-Dodec-2-enoyl-[acp] + NADH + H+ (R04724, EC 1.3.1.9). Catalysed by enoyl-[acyl-carrier protein] reductase II: SSU98_1809.
21) Dodecanoyl-[acyl-carrier protein] + Malonyl-[acyl-carrier protein] <=> 3-Oxotetradecanoyl-[acp]. Dodecanoyl-[acyl-carrier protein] + Malonyl-[acyl-carrier protein] <=> 3-Oxotetradecanoyl-[acp] + CO2 + Acyl-carrier protein (R04726, EC 2.3.1.179). Catalysed by 3-oxoacyl-[acyl-carrier-protein] synthase II: SSU98_1806.
22) 3-Oxotetradecanoyl-[acp] <=> (3R)-3-Hydroxytetradecanoyl-[acyl-carrier protein]. (3R)-3-Hydroxytetradecanoyl-[acyl-carrier protein] + NADP+ <=> 3-Oxotetradecanoyl-[acp] + NADPH + H+ (R04566, EC 1.1.1.100). Catalysed by 3-oxoacyl-[acyl-carrier protein] reductase: SSU98_1597, SSU98_1807.
23) (3R)-3-Hydroxytetradecanoyl-[acyl-carrier protein] <=> trans-Tetradec-2-enoyl-[acp]. (3R)-3-Hydroxytetradecanoyl-[acyl-carrier protein] <=> trans-Tetradec-2-enoyl-[acp] + H2O (R04568, EC 4.2.1.59). Catalysed by 3-hydroxyacyl-[acyl-carrier-protein] dehydratase: SSU98_1804.
24) trans-Tetradec-2-enoyl-[acp] <=> Tetradecanoyl-[acp]. Tetradecanoyl-[acp] + NAD+ <=> trans-Tetradec-2-enoyl-[acp] + NADH + H+ (R04966, EC 1.3.1.9). Catalysed by enoyl-[acyl-carrier protein] reductase II: SSU98_1809.
25) Tetradecanoyl-[acp] + Malonyl-[acyl-carrier protein] <=> 3-Oxohexadecanoyl-[acp]. Tetradecanoyl-[acp] + Malonyl-[acyl-carrier protein] <=> 3-Oxohexadecanoyl-[acp] + CO2 + Acyl-carrier protein (R04968, EC 2.3.1.179). Catalysed by 3-oxoacyl-[acyl-carrier-protein] synthase II: SSU98_1806.
26) 3-Oxohexadecanoyl-[acp] <=> (3R)-3-Hydroxypalmitoyl-[acyl-carrier protein]. (3R)-3-Hydroxypalmitoyl-[acyl-carrier protein] + NADP+ <=> 3-Oxohexadecanoyl-[acp] + NADPH + H+ (R04543, EC 1.1.1.100). Catalysed by 3-oxoacyl-[acyl-carrier protein] reductase: SSU98_1597, SSU98_1807.
27) (3R)-3-Hydroxypalmitoyl-[acyl-carrier protein] <=> trans-Hexadec-2-enoyl-[acp]. (3R)-3-Hydroxypalmitoyl-[acyl-carrier protein] <=> trans-Hexadec-2-enoyl-[acp] + H2O (R04544, EC 4.2.1.59). Catalysed by 3-hydroxyacyl-[acyl-carrier-protein] dehydratase: SSU98_1804.
28) trans-Hexadec-2-enoyl-[acp] <=> Hexadecanoyl-[acp]. Hexadecanoyl-[acp] + NAD+ <=> trans-Hexadec-2-enoyl-[acp] + NADH + H+ (R04969, EC 1.3.1.9). Catalysed by enoyl-[acyl-carrier protein] reductase II: SSU98_1809.

Pentose phosphate pathway (Pentose phosphate cycle) (module M00004, complete in this genome)
1) beta-D-Glucose 6-phosphate <=> D-Glucono-1,5-lactone 6-phosphate. beta-D-Glucose 6-phosphate + NADP+ <=> D-Glucono-1,5-lactone 6-phosphate + NADPH + H+ (R02736, EC 1.1.1.363, 1.1.1.49). Catalysed by glucose-6-phosphate 1-dehydrogenase: SSU98_1201. Alternatively: beta-D-Glucose 6-phosphate + NAD+ <=> D-Glucono-1,5-lactone 6-phosphate + NADH + H+ (R10907, EC 1.1.1.363). Catalysed by glucose-6-phosphate 1-dehydrogenase: SSU98_1201.
2) D-Glucono-1,5-lactone 6-phosphate <=> 6-Phospho-D-gluconate. D-Glucono-1,5-lactone 6-phosphate + H2O <=> 6-Phospho-D-gluconate (R02035, EC 3.1.1.31). Catalysed by 6-phosphogluconolactonase: SSU98_1507.
3) 6-Phospho-D-gluconate <=> D-Ribulose 5-phosphate. 6-Phospho-D-gluconate + NADP+ <=> D-Ribulose 5-phosphate + CO2 + NADPH + H+ (R01528, EC 1.1.1.44). Catalysed by 6-phosphogluconate dehydrogenase: SSU98_1745. Alternatively: 6-Phospho-D-gluconate + NAD+ <=> D-Ribulose 5-phosphate + CO2 + NADH + H+ (R10221, EC 1.1.1.343). Catalysed by 6-phosphogluconate dehydrogenase: SSU98_1745.
4) D-Ribulose 5-phosphate <=> D-Xylulose 5-phosphate (R01529, EC 5.1.3.1). Catalysed by ribulose-phosphate 3-epimerase: SSU98_1998.
5) From the product of step 3: D-Ribulose 5-phosphate <=> D-Ribose 5-phosphate. D-Ribose 5-phosphate <=> D-Ribulose 5-phosphate (R01056, EC 5.3.1.6). Catalysed by ribose 5-phosphate isomerase A: SSU98_1458.
6) D-Ribose 5-phosphate + D-Xylulose 5-phosphate <=> Sedoheptulose 7-phosphate + D-Glyceraldehyde 3-phosphate. Sedoheptulose 7-phosphate + D-Glyceraldehyde 3-phosphate <=> D-Ribose 5-phosphate + D-Xylulose 5-phosphate (R01641, EC 2.2.1.1). Catalysed by transketolase: SSU98_2055.
7) Sedoheptulose 7-phosphate + D-Glyceraldehyde 3-phosphate <=> D-Erythrose 4-phosphate + D-Fructose 6-phosphate (R08575, EC 2.2.1.2). Catalysed by transaldolase: SSU98_0714.
8) D-Erythrose 4-phosphate + D-Xylulose 5-phosphate <=> D-Fructose 6-phosphate + D-Glyceraldehyde 3-phosphate. D-Fructose 6-phosphate + D-Glyceraldehyde 3-phosphate <=> D-Erythrose 4-phosphate + D-Xylulose 5-phosphate (R01067, EC 2.2.1.1). Catalysed by transketolase: SSU98_2055.
9) D-Fructose 6-phosphate <=> alpha-D-Glucose 6-phosphate. alpha-D-Glucose 6-phosphate <=> D-Fructose 6-phosphate (R13199, EC 5.3.1.9). Catalysed by glucose-6-phosphate isomerase: SSU98_2051.
10) alpha-D-Glucose 6-phosphate <=> beta-D-Glucose 6-phosphate (R02739, EC 5.3.1.9). Catalysed by glucose-6-phosphate isomerase: SSU98_2051.

Valine/isoleucine biosynthesis, pyruvate => valine / 2-oxobutanoate => isoleucine (module M00019, complete in this genome)
1) Pyruvate <=> (S)-2-Acetolactate. (S)-2-Acetolactate + CO2 <=> 2 Pyruvate (R00226, EC 2.2.1.6). Catalysed by acetolactate synthase I/II/III large subunit: SSU98_1891; acetolactate synthase I/III small subunit: SSU98_1890.
2) (S)-2-Acetolactate <=> 3-Hydroxy-3-methyl-2-oxobutanoic acid (R05071, EC 1.1.1.86). Catalysed by ketol-acid reductoisomerase: SSU98_1889.
3) 3-Hydroxy-3-methyl-2-oxobutanoic acid => (R)-2,3-Dihydroxy-3-methylbutanoate. (R)-2,3-Dihydroxy-3-methylbutanoate + NADP+ <=> 3-Hydroxy-3-methyl-2-oxobutanoic acid + NADPH + H+ (R04440, EC 1.1.1.86). Catalysed by ketol-acid reductoisomerase: SSU98_1889.
* Alternative to steps 2-3: (S)-2-Acetolactate => (R)-2,3-Dihydroxy-3-methylbutanoate. (R)-2,3-Dihydroxy-3-methylbutanoate + NADP+ <=> (S)-2-Acetolactate + NADPH + H+ (R04439, EC 1.1.1.86). Catalysed by ketol-acid reductoisomerase: SSU98_1889.
4) (R)-2,3-Dihydroxy-3-methylbutanoate <=> 3-Methyl-2-oxobutanoic acid. (R)-2,3-Dihydroxy-3-methylbutanoate <=> 3-Methyl-2-oxobutanoic acid + H2O (R04441, EC 4.2.1.9). Catalysed by dihydroxy-acid dehydratase: SSU98_1894.
5) 3-Methyl-2-oxobutanoic acid <=> L-Valine. L-Valine + 2-Oxoglutarate <=> 3-Methyl-2-oxobutanoic acid + L-Glutamate (R01214, EC 2.6.1.42). Catalysed by branched-chain amino acid aminotransferase: SSU98_0769.
6) New starting compound: 2-Oxobutanoate <=> (S)-2-Aceto-2-hydroxybutanoate. Pyruvate + 2-Oxobutanoate <=> (S)-2-Aceto-2-hydroxybutanoate + CO2 (R08648, EC 2.2.1.6). Catalysed by acetolactate synthase I/II/III large subunit: SSU98_1891; acetolactate synthase I/III small subunit: SSU98_1890.
7) (S)-2-Aceto-2-hydroxybutanoate <=> (R)-3-Hydroxy-3-methyl-2-oxopentanoate (R05069, EC 1.1.1.86). Catalysed by ketol-acid reductoisomerase: SSU98_1889.
8) (R)-3-Hydroxy-3-methyl-2-oxopentanoate => (R)-2,3-Dihydroxy-3-methylpentanoate. (R)-2,3-Dihydroxy-3-methylpentanoate + NADP+ <=> (R)-3-Hydroxy-3-methyl-2-oxopentanoate + NADPH + H+ (R05068, EC 1.1.1.86). Catalysed by ketol-acid reductoisomerase: SSU98_1889.
9) (R)-2,3-Dihydroxy-3-methylpentanoate <=> (S)-3-Methyl-2-oxopentanoic acid. (R)-2,3-Dihydroxy-3-methylpentanoate <=> (S)-3-Methyl-2-oxopentanoic acid + H2O (R05070, EC 4.2.1.9). Catalysed by dihydroxy-acid dehydratase: SSU98_1894.
10) (S)-3-Methyl-2-oxopentanoic acid <=> L-Isoleucine. L-Isoleucine + 2-Oxoglutarate <=> (S)-3-Methyl-2-oxopentanoic acid + L-Glutamate (R02199, EC 2.6.1.42). Catalysed by branched-chain amino acid aminotransferase: SSU98_0769.

De novo purine biosynthesis, PRPP + glutamine => IMP (module M00048, complete in this genome)
1) 5-Phospho-alpha-D-ribose 1-diphosphate + L-Glutamine <=> 5-Phosphoribosylamine. 5-Phosphoribosylamine + Diphosphate + L-Glutamate <=> L-Glutamine + 5-Phospho-alpha-D-ribose 1-diphosphate + H2O (R01072, EC 2.4.2.14). Catalysed by amidophosphoribosyltransferase: SSU98_0031.
2) 5-Phosphoribosylamine <=> 5'-Phosphoribosylglycinamide. ATP + 5-Phosphoribosylamine + Glycine <=> ADP + Orthophosphate + 5'-Phosphoribosylglycinamide (R04144, EC 6.3.4.13). Catalysed by phosphoribosylamine---glycine ligase: SSU98_0035.
3) 5'-Phosphoribosylglycinamide <=> 5'-Phosphoribosyl-N-formylglycinamide. 10-Formyltetrahydrofolate + 5'-Phosphoribosylglycinamide <=> Tetrahydrofolate + 5'-Phosphoribosyl-N-formylglycinamide (R04325, EC 2.1.2.2). Catalysed by phosphoribosylglycinamide formyltransferase 1: SSU98_0033.
4) 5'-Phosphoribosyl-N-formylglycinamide <=> 2-(Formamido)-N1-(5'-phosphoribosyl)acetamidine. ATP + 5'-Phosphoribosyl-N-formylglycinamide + L-Glutamine + H2O <=> ADP + Orthophosphate + 2-(Formamido)-N1-(5'-phosphoribosyl)acetamidine + L-Glutamate (R04463, EC 6.3.5.3). Catalysed by phosphoribosylformylglycinamidine synthase: SSU98_0030.
5) 2-(Formamido)-N1-(5'-phosphoribosyl)acetamidine <=> Aminoimidazole ribotide. ATP + 2-(Formamido)-N1-(5'-phosphoribosyl)acetamidine <=> ADP + Orthophosphate + Aminoimidazole ribotide (R04208, EC 6.3.3.1). Catalysed by phosphoribosylformylglycinamidine cyclo-ligase: SSU98_0032.
6) Aminoimidazole ribotide <=> 5-Carboxyamino-1-(5-phospho-D-ribosyl)imidazole. ATP + Aminoimidazole ribotide + HCO3- <=> ADP + Orthophosphate + 5-Carboxyamino-1-(5-phospho-D-ribosyl)imidazole (R07404, EC 6.3.4.18). Catalysed by 5-(carboxyamino)imidazole ribonucleotide synthase: SSU98_0037.
7) 5-Carboxyamino-1-(5-phospho-D-ribosyl)imidazole <=> 1-(5-Phospho-D-ribosyl)-5-amino-4-imidazolecarboxylate (R07405, EC 5.4.99.18). Catalysed by 5-(carboxyamino)imidazole ribonucleotide mutase: SSU98_0036.
8) 1-(5-Phospho-D-ribosyl)-5-amino-4-imidazolecarboxylate <=> 1-(5'-Phosphoribosyl)-5-amino-4-(N-succinocarboxamide)-imidazole. ATP + 1-(5-Phospho-D-ribosyl)-5-amino-4-imidazolecarboxylate + L-Aspartate <=> ADP + Orthophosphate + 1-(5'-Phosphoribosyl)-5-amino-4-(N-succinocarboxamide)-imidazole (R04591, EC 6.3.2.6). Catalysed by phosphoribosylaminoimidazole-succinocarboxamide synthase: SSU98_0029.
9) 1-(5'-Phosphoribosyl)-5-amino-4-(N-succinocarboxamide)-imidazole <=> 1-(5'-Phosphoribosyl)-5-amino-4-imidazolecarboxamide. 1-(5'-Phosphoribosyl)-5-amino-4-(N-succinocarboxamide)-imidazole <=> Fumarate + 1-(5'-Phosphoribosyl)-5-amino-4-imidazolecarboxamide (R04559, EC 4.3.2.2). Catalysed by adenylosuccinate lyase: SSU98_0040.
10) 1-(5'-Phosphoribosyl)-5-amino-4-imidazolecarboxamide <=> 1-(5'-Phosphoribosyl)-5-formamido-4-imidazolecarboxamide. 10-Formyltetrahydrofolate + 1-(5'-Phosphoribosyl)-5-amino-4-imidazolecarboxamide <=> Tetrahydrofolate + 1-(5'-Phosphoribosyl)-5-formamido-4-imidazolecarboxamide (R04560, EC 2.1.2.3). Catalysed by phosphoribosylaminoimidazolecarboxamide formyltransferase / IMP cyclohydrolase: SSU98_0034.
11) 1-(5'-Phosphoribosyl)-5-formamido-4-imidazolecarboxamide <=> IMP. IMP + H2O <=> 1-(5'-Phosphoribosyl)-5-formamido-4-imidazolecarboxamide (R01127, EC 3.5.4.10). Catalysed by phosphoribosylaminoimidazolecarboxamide formyltransferase / IMP cyclohydrolase: SSU98_0034.

Methionine biosynthesis, aspartate => homoserine => methionine (module M00017, complete in this genome)
1) L-Aspartate <=> 4-Phospho-L-aspartate. ATP + L-Aspartate <=> ADP + 4-Phospho-L-aspartate (R00480, EC 2.7.2.4). Catalysed by aspartate kinase: SSU98_1815.
2) 4-Phospho-L-aspartate <=> L-Aspartate 4-semialdehyde. L-Aspartate 4-semialdehyde + Orthophosphate + NADP+ <=> 4-Phospho-L-aspartate + NADPH + H+ (R02291, EC 1.2.1.11). Catalysed by aspartate-semialdehyde dehydrogenase: SSU98_0717.
3) L-Aspartate 4-semialdehyde <=> L-Homoserine. L-Homoserine + NAD+ <=> L-Aspartate 4-semialdehyde + NADH + H+ (R01773, EC 1.1.1.3). Catalysed by homoserine dehydrogenase: SSU98_0801. Alternatively: L-Homoserine + NADP+ <=> L-Aspartate 4-semialdehyde + NADPH + H+ (R01775, EC 1.1.1.3). Catalysed by homoserine dehydrogenase: SSU98_0801.
4) L-Homoserine <=> O-Succinyl-L-homoserine. Succinyl-CoA + L-Homoserine <=> CoA + O-Succinyl-L-homoserine (R01777, EC 2.3.1.46). Catalysed by homoserine O-succinyltransferase/O-acetyltransferase: SSU98_1322.
5) O-Succinyl-L-homoserine <=> L-Cystathionine. O-Succinyl-L-homoserine + L-Cysteine <=> L-Cystathionine + Succinate (R03260, EC 2.5.1.48). Catalysed by cystathionine gamma-synthase: SSU98_1571.
6) From the product of step 3: L-Homoserine <=> O-Phospho-L-homoserine. ATP + L-Homoserine <=> ADP + O-Phospho-L-homoserine (R01771, EC 2.7.1.39). Catalysed by homoserine kinase: SSU98_0803.
7) O-Phospho-L-homoserine <=> L-Cystathionine. Reaction R13363.
8) L-Cystathionine <=> L-Homocysteine. L-Cystathionine + H2O <=> L-Homocysteine + Ammonia + Pyruvate (R01286, EC 4.4.1.13). Catalysed by cysteine-S-conjugate beta-lyase: SSU98_1570.
9) L-Homocysteine <=> L-Methionine. 5-Methyltetrahydropteroyltri-L-glutamate + L-Homocysteine <=> Tetrahydropteroyltri-L-glutamate + L-Methionine (R04405, EC 2.1.1.14). Catalysed by 5-methyltetrahydropteroyltriglutamate--homocysteine methyltransferase: SSU98_1784.

Deoxyribonucleotide biosynthesis, ADP/GDP/CDP/UDP => dATP/dGTP/dCTP/dUTP (module M00053, complete in this genome)
1) ADP <=> dADP. dADP + Thioredoxin disulfide + H2O <=> Thioredoxin + ADP (R02017, EC 1.17.4.1). Catalysed by ribonucleoside-diphosphate reductase alpha chain: SSU98_1222; ribonucleoside-diphosphate reductase beta chain: SSU98_1224.
2) dADP <=> dATP. ATP + dADP <=> ADP + dATP (R01137, EC 2.7.4.6). Catalysed by nucleoside-diphosphate kinase: SSU98_0839.
3) New starting compound: GDP <=> dGDP. dGDP + Thioredoxin disulfide + H2O <=> GDP + Thioredoxin (R02019, EC 1.17.4.1). Catalysed by ribonucleoside-diphosphate reductase alpha chain: SSU98_1222; ribonucleoside-diphosphate reductase beta chain: SSU98_1224.
4) dGDP <=> dGTP. ATP + dGDP <=> ADP + dGTP (R01857, EC 2.7.4.6). Catalysed by nucleoside-diphosphate kinase: SSU98_0839.
5) New starting compound: CDP <=> dCDP. dCDP + Thioredoxin disulfide + H2O <=> Thioredoxin + CDP (R02024, EC 1.17.4.1). Catalysed by ribonucleoside-diphosphate reductase alpha chain: SSU98_1222; ribonucleoside-diphosphate reductase beta chain: SSU98_1224.
6) dCDP <=> dCTP. ATP + dCDP <=> ADP + dCTP (R02326, EC 2.7.4.6). Catalysed by nucleoside-diphosphate kinase: SSU98_0839.
7) New starting compound: UDP <=> dUDP. dUDP + Thioredoxin disulfide + H2O <=> Thioredoxin + UDP (R02018, EC 1.17.4.1). Catalysed by ribonucleoside-diphosphate reductase alpha chain: SSU98_1222; ribonucleoside-diphosphate reductase beta chain: SSU98_1224.
8) dUDP <=> dUTP. ATP + dUDP <=> ADP + dUTP (R02331, EC 2.7.4.6). Catalysed by nucleoside-diphosphate kinase: SSU98_0839.

Citrate cycle, first carbon oxidation, oxaloacetate => 2-oxoglutarate (module M00010, complete in this genome)
1) Oxaloacetate + Acetyl-CoA <=> Citrate. Citrate + CoA <=> Acetyl-CoA + H2O + Oxaloacetate (R00351, EC 2.3.3.5). Catalysed by 2-methylcitrate synthase: SSU98_1218.
2) Citrate <=> Isocitrate. Citrate <=> cis-Aconitate + H2O (R01325, EC 4.2.1.3). Catalysed by aconitate hydratase A / 2-methylisocitrate dehydratase: SSU98_1219. Then: Isocitrate <=> cis-Aconitate + H2O (R01900, EC 4.2.1.3). Catalysed by aconitate hydratase A / 2-methylisocitrate dehydratase: SSU98_1219. Alternatively: Citrate <=> Isocitrate (R01324, EC 4.2.1.3). Catalysed by aconitate hydratase A / 2-methylisocitrate dehydratase: SSU98_1219.
3) Isocitrate <=> 2-Oxoglutarate. Isocitrate + NADP+ <=> Oxalosuccinate + NADPH + H+ (R01899, EC 1.1.1.42). Catalysed by isocitrate dehydrogenase: SSU98_1216. Then: Oxalosuccinate <=> 2-Oxoglutarate + CO2 (R00268, EC 1.1.1.42). Catalysed by isocitrate dehydrogenase: SSU98_1216. Alternatively: Isocitrate + NADP+ <=> 2-Oxoglutarate + CO2 + NADPH + H+ (R00267, EC 1.1.1.42). Catalysed by isocitrate dehydrogenase: SSU98_1216.

UDP-MurNAc biosynthesis, Fru-6P => UDP-MurNAc (module M00995, complete in this genome)
1) D-Fructose 6-phosphate <=> D-Glucosamine 6-phosphate. L-Glutamine + D-Fructose 6-phosphate <=> L-Glutamate + D-Glucosamine 6-phosphate (R00768, EC 2.6.1.16). Catalysed by glutamine---fructose-6-phosphate transaminase (isomerizing): SSU98_0550.
2) D-Glucosamine 6-phosphate <=> alpha-D-Glucosamine 1-phosphate. alpha-D-Glucosamine 1-phosphate <=> D-Glucosamine 6-phosphate (R02060, EC 5.4.2.10). Catalysed by phosphoglucosamine mutase: SSU98_1481.
3) alpha-D-Glucosamine 1-phosphate <=> N-Acetyl-alpha-D-glucosamine 1-phosphate. Acetyl-CoA + alpha-D-Glucosamine 1-phosphate <=> CoA + N-Acetyl-alpha-D-glucosamine 1-phosphate (R05332, EC 2.3.1.157). Catalysed by bifunctional UDP-N-acetylglucosamine pyrophosphorylase / glucosamine-1-phosphate N-acetyltransferase: SSU98_1594.
4) N-Acetyl-alpha-D-glucosamine 1-phosphate <=> UDP-N-acetyl-alpha-D-glucosamine. UTP + N-Acetyl-alpha-D-glucosamine 1-phosphate <=> Diphosphate + UDP-N-acetyl-alpha-D-glucosamine (R00416, EC 2.7.7.23). Catalysed by bifunctional UDP-N-acetylglucosamine pyrophosphorylase / glucosamine-1-phosphate N-acetyltransferase: SSU98_1594.
5) UDP-N-acetyl-alpha-D-glucosamine <=> UDP-N-acetyl-3-(1-carboxyvinyl)-D-glucosamine. Phosphoenolpyruvate + UDP-N-acetyl-alpha-D-glucosamine <=> UDP-N-acetyl-3-(1-carboxyvinyl)-D-glucosamine + Orthophosphate (R00660, EC 2.5.1.7). Catalysed by UDP-N-acetylglucosamine 1-carboxyvinyltransferase: SSU98_1186, SSU98_1630.
6) UDP-N-acetyl-3-(1-carboxyvinyl)-D-glucosamine <=> UDP-N-acetylmuramate. UDP-N-acetylmuramate + NAD+ <=> UDP-N-acetyl-3-(1-carboxyvinyl)-D-glucosamine + NADH + H+ (R03191, EC 1.3.1.98). Catalysed by UDP-N-acetylmuramate dehydrogenase: SSU98_0804. Alternatively: UDP-N-acetylmuramate + NADP+ <=> UDP-N-acetyl-3-(1-carboxyvinyl)-D-glucosamine + NADPH + H+ (R03192, EC 1.3.1.98). Catalysed by UDP-N-acetylmuramate dehydrogenase: SSU98_0804.

Glycolysis, core module involving three-carbon compounds (module M00002, complete in this genome)
1) Glycerone phosphate <=> D-Glyceraldehyde 3-phosphate. D-Glyceraldehyde 3-phosphate <=> Glycerone phosphate (R01015, EC 5.3.1.1). Catalysed by triosephosphate isomerase (TIM): SSU98_0525.
2) D-Glyceraldehyde 3-phosphate <=> 3-Phospho-D-glyceroyl phosphate. D-Glyceraldehyde 3-phosphate + Orthophosphate + NAD+ <=> 3-Phospho-D-glyceroyl phosphate + NADH + H+ (R01061, EC 1.2.1.12). Catalysed by glyceraldehyde 3-phosphate dehydrogenase (phosphorylating): SSU98_0158.
3) 3-Phospho-D-glyceroyl phosphate <=> 3-Phospho-D-glycerate. ATP + 3-Phospho-D-glycerate <=> ADP + 3-Phospho-D-glyceroyl phosphate (R01512, EC 2.7.2.3). Catalysed by phosphoglycerate kinase: SSU98_0160.
4) 3-Phospho-D-glycerate <=> 2-Phospho-D-glycerate. 2-Phospho-D-glycerate <=> 3-Phospho-D-glycerate (R01518, EC 5.4.2.11). Catalysed by 2,3-bisphosphoglycerate-dependent phosphoglycerate mutase: SSU98_1650.
5) 2-Phospho-D-glycerate <=> Phosphoenolpyruvate. 2-Phospho-D-glycerate <=> Phosphoenolpyruvate + H2O (R00658, EC 4.2.1.11). Catalysed by enolase 1/2/3: SSU98_1513.
6) Phosphoenolpyruvate <=> Pyruvate. ATP + Pyruvate <=> ADP + Phosphoenolpyruvate (R00200, EC 2.7.1.40). Catalysed by pyruvate kinase: SSU98_0542, SSU98_0543.

Pyrimidine deoxyribonucleotide biosynthesis, UDP => dTTP (module M00938, complete in this genome)
1) UDP <=> dUDP. Reaction R02018 (SSU98_1222, SSU98_1224), as in step 7 of module M00053.
2) dUDP <=> dUTP. Reaction R02331 (SSU98_0839), as in step 8 of module M00053.
3) dUTP <=> dUMP. dUTP + H2O <=> dUMP + Diphosphate (R02100, EC 3.6.1.23). Catalysed by dUTP diphosphatase: SSU98_2036.
4) dUMP <=> dTMP. dUMP + 5,10-Methylenetetrahydrofolate <=> Dihydrofolate + dTMP (R02101, EC 2.1.1.45). Catalysed by thymidylate synthase: SSU98_0834.
5) dTMP <=> dTDP. ATP + dTMP <=> ADP + dTDP (R02094, EC 2.7.4.9). Catalysed by dTMP kinase: SSU98_0660, SSU98_0661.
6) dTDP <=> dTTP. ATP + dTDP <=> ADP + dTTP (R02093, EC 2.7.4.6). Catalysed by nucleoside-diphosphate kinase: SSU98_0839.

Guanine ribonucleotide biosynthesis, IMP => GDP,GTP (module M00050, complete in this genome)
1) IMP <=> Xanthosine 5'-phosphate. IMP + NAD+ + H2O <=> Xanthosine 5'-phosphate + NADH + H+ (R01130, EC 1.1.1.205). Catalysed by IMP dehydrogenase: SSU98_2181.
2) Xanthosine 5'-phosphate <=> GMP. ATP + Xanthosine 5'-phosphate + Ammonia <=> AMP + Diphosphate + GMP (R01230, EC 6.3.5.2). Catalysed by GMP synthase (glutamine-hydrolysing): SSU98_0876. Alternatively: ATP + Xanthosine 5'-phosphate + L-Glutamine + H2O <=> AMP + Diphosphate + GMP + L-Glutamate (R01231, EC 6.3.5.2). Catalysed by GMP synthase (glutamine-hydrolysing): SSU98_0876.
3) GMP <=> GDP. ATP + GMP <=> ADP + GDP (R00332, EC 2.7.4.8). Catalysed by guanylate kinase: SSU98_0409.
4) GDP <=> GTP. ATP + GDP <=> ADP + GTP (R00330, EC 2.7.4.6). Catalysed by nucleoside-diphosphate kinase: SSU98_0839.

Pyrimidine ribonucleotide biosynthesis, UMP => UDP/UTP,CDP/CTP (module M00052, complete in this genome)
1) UMP <=> UDP. ATP + UMP <=> ADP + UDP (R00158, EC 2.7.4.22). Catalysed by uridylate kinase: SSU98_1343.
2) UDP <=> UTP. ATP + UDP <=> ADP + UTP (R00156, EC 2.7.4.6). Catalysed by nucleoside-diphosphate kinase: SSU98_0839.
3) UTP <=> CTP. ATP + UTP + Ammonia <=> ADP + Orthophosphate + CTP (R00571, EC 6.3.4.2). Catalysed by CTP synthase: SSU98_0329. Alternatively: ATP + UTP + L-Glutamine + H2O <=> ADP + Orthophosphate + CTP + L-Glutamate (R00573, EC 6.3.4.2). Catalysed by CTP synthase: SSU98_0329.
4) CTP <=> CDP. ATP + CDP <=> ADP + CTP (R00570, EC 2.7.4.6). Catalysed by nucleoside-diphosphate kinase: SSU98_0839.

Adenine ribonucleotide biosynthesis, IMP => ADP,ATP (module M00049, complete in this genome)
1) IMP <=> N6-(1,2-Dicarboxyethyl)-AMP. GTP + IMP + L-Aspartate <=> GDP + Orthophosphate + N6-(1,2-Dicarboxyethyl)-AMP (R01135, EC 6.3.4.4). Catalysed by adenylosuccinate synthase: SSU98_1971.
2) N6-(1,2-Dicarboxyethyl)-AMP <=> AMP. N6-(1,2-Dicarboxyethyl)-AMP <=> Fumarate + AMP (R01083, EC 4.3.2.2). Catalysed by adenylosuccinate lyase: SSU98_0040.
3) AMP <=> ADP. ATP + AMP <=> 2 ADP (R00127, EC 2.7.4.3). Catalysed by adenylate kinase: SSU98_0093.
4) ADP <=> ATP. ATP + NDP <=> ADP + Nucleoside triphosphate (R00331, EC 2.7.4.6). Catalysed by nucleoside-diphosphate kinase: SSU98_0839.

C1-unit interconversion, prokaryotes (module M00140, complete in this genome)
1) Tetrahydrofolate <=> 5,10-Methylenetetrahydrofolate. 5,10-Methylenetetrahydrofolate + Glycine + H2O <=> Tetrahydrofolate + L-Serine (R00945, EC 2.1.2.1). Catalysed by glycine hydroxymethyltransferase: SSU98_0850.
2) 5,10-Methylenetetrahydrofolate <=> 5,10-Methenyltetrahydrofolate. 5,10-Methylenetetrahydrofolate + NADP+ <=> 5,10-Methenyltetrahydrofolate + NADPH (R01220, EC 1.5.1.5). Catalysed by methylenetetrahydrofolate dehydrogenase (NADP+) / methenyltetrahydrofolate cyclohydrolase: SSU98_0490.
3) 5,10-Methenyltetrahydrofolate <=> 10-Formyltetrahydrofolate. 5,10-Methenyltetrahydrofolate + H2O <=> 10-Formyltetrahydrofolate + H+ (R01655, EC 3.5.4.9). Catalysed by methylenetetrahydrofolate dehydrogenase (NADP+) / methenyltetrahydrofolate cyclohydrolase: SSU98_0490.
4) 10-Formyltetrahydrofolate <=> Tetrahydrofolate. Tetrahydrofolate + Formate + ATP <=> ADP + Orthophosphate + 10-Formyltetrahydrofolate (R00943, EC 6.3.4.3). Catalysed by formate--tetrahydrofolate ligase: SSU98_0691.

Coenzyme A biosynthesis, pantothenate => CoA (module M00120, complete in this genome)
1) Pantothenate <=> D-4'-Phosphopantothenate. ATP + Pantothenate <=> ADP + D-4'-Phosphopantothenate (R03018, EC 2.7.1.33). Catalysed by type I pantothenate kinase: SSU98_1099.
2) D-4'-Phosphopantothenate <=> (R)-4'-Phosphopantothenoyl-L-cysteine. CTP + D-4'-Phosphopantothenate + L-Cysteine <=> CMP + Diphosphate + (R)-4'-Phosphopantothenoyl-L-cysteine (R04231, EC 6.3.2.5). Catalysed by phosphopantothenate---cysteine ligase (CTP): SSU98_0690.
3) (R)-4'-Phosphopantothenoyl-L-cysteine <=> Pantetheine 4'-phosphate. (R)-4'-Phosphopantothenoyl-L-cysteine <=> Pantetheine 4'-phosphate + CO2 (R03269, EC 4.1.1.36). Catalysed by phosphopantothenoylcysteine decarboxylase: SSU98_0689.
4) Pantetheine 4'-phosphate <=> Dephospho-CoA. ATP + Pantetheine 4'-phosphate <=> Diphosphate + Dephospho-CoA (R03035, EC 2.7.7.3). Catalysed by pantetheine-phosphate adenylyltransferase: SSU98_1689.
5) Dephospho-CoA <=> CoA. ATP + Dephospho-CoA <=> ADP + CoA (R00130, EC 2.7.1.24). Catalysed by dephospho-CoA kinase: SSU98_1408.

Ascorbate degradation, ascorbate => D-xylulose-5P (module M00550, complete in this genome)
1) Ascorbate <=> L-Ascorbate 6-phosphate. Protein N(pi)-phospho-L-histidine + Ascorbate <=> Protein histidine + L-Ascorbate 6-phosphate (R07671, EC 2.7.1.194). Catalysed by ascorbate PTS system EIIA or EIIAB component: SSU98_2064; ascorbate PTS system EIIB component: SSU98_0189, SSU98_2065.
2) L-Ascorbate 6-phosphate <=> 3-Dehydro-L-gulonate 6-phosphate. Reaction R07677.
3) 3-Dehydro-L-gulonate 6-phosphate <=> L-Xylulose 5-phosphate. 3-Dehydro-L-gulonate 6-phosphate + H+ <=> L-Xylulose 5-phosphate + CO2 (R07125, EC 4.1.1.85). Catalysed by 3-dehydro-L-gulonate-6-phosphate decarboxylase: SSU98_2063.
4) L-Xylulose 5-phosphate <=> L-Ribulose 5-phosphate. L-Ribulose 5-phosphate <=> L-Xylulose 5-phosphate (R03244, EC 5.1.3.22). Catalysed by L-ribulose-5-phosphate 3-epimerase: SSU98_2062.
5) L-Ribulose 5-phosphate <=> D-Xylulose 5-phosphate (R05850, EC 5.1.3.4). Catalysed by L-ribulose-5-phosphate 4-epimerase: SSU98_2061.

Galactose degradation, Leloir pathway, galactose => alpha-D-glucose-1P (module M00632, complete in this genome)
1) D-Galactose <=> alpha-D-Galactose (R10619, EC 5.1.3.3). Catalysed by aldose 1-epimerase: SSU98_0443.
2) alpha-D-Galactose <=> alpha-D-Galactose 1-phosphate. ATP + alpha-D-Galactose <=> ADP + alpha-D-Galactose 1-phosphate (R01092, EC 2.7.1.6). Catalysed by galactokinase: SSU98_0351.
3) alpha-D-Galactose 1-phosphate + UDP-glucose <=> UDP-alpha-D-galactose + D-Glucose 1-phosphate. UDP-glucose + alpha-D-Galactose 1-phosphate <=> D-Glucose 1-phosphate + UDP-alpha-D-galactose (R00955, EC 2.7.7.12). Catalysed by UDPglucose--hexose-1-phosphate uridylyltransferase: SSU98_0352.
4) UDP-alpha-D-galactose <=> UDP-glucose. UDP-glucose <=> UDP-alpha-D-galactose (R00291, EC 5.1.3.2). Catalysed by UDP-glucose 4-epimerase: SSU98_1444.

Leucine biosynthesis, 2-oxoisovalerate => 2-oxoisocaproate (module M00432, complete in this genome)
1) 3-Methyl-2-oxobutanoic acid + Acetyl-CoA <=> alpha-Isopropylmalate. alpha-Isopropylmalate + CoA <=> Acetyl-CoA + 3-Methyl-2-oxobutanoic acid + H2O (R01213, EC 2.3.3.13). Catalysed by 2-isopropylmalate synthase: SSU98_1954.
2) alpha-Isopropylmalate => (2R,3S)-3-Isopropylmalate. alpha-Isopropylmalate <=> 2-Isopropylmaleate + H2O (R03968, EC 4.2.1.33). Catalysed by 3-isopropylmalate/(R)-2-methylmalate dehydratase large subunit: SSU98_1952; 3-isopropylmalate/(R)-2-methylmalate dehydratase small subunit: SSU98_1951. Then: (2R,3S)-3-Isopropylmalate <=> 2-Isopropylmaleate + H2O (R04001, EC 4.2.1.33). Catalysed by 3-isopropylmalate/(R)-2-methylmalate dehydratase large subunit: SSU98_1952; 3-isopropylmalate/(R)-2-methylmalate dehydratase small subunit: SSU98_1951.
3) (2R,3S)-3-Isopropylmalate <=> 4-Methyl-2-oxopentanoate. (2R,3S)-3-Isopropylmalate + NAD+ <=> (2S)-2-Isopropyl-3-oxosuccinate + NADH + H+ (R04426, EC 1.1.1.85). Catalysed by 3-isopropylmalate dehydrogenase: SSU98_1953. Then: 4-Methyl-2-oxopentanoate + CO2 <=> (2S)-2-Isopropyl-3-oxosuccinate (R01652). Non-enzymatic.

Fatty acid biosynthesis, initiation (module M00082, complete in this genome)
1) Acetyl-CoA <=> Malonyl-CoA. ATP + Acetyl-CoA + HCO3- <=> ADP + Orthophosphate + Malonyl-CoA (R00742, EC 6.4.1.2). Catalysed by acetyl-CoA carboxylase, biotin carboxylase subunit: SSU98_1803; acetyl-CoA carboxylase carboxyl transferase subunit alpha: SSU98_1801; acetyl-CoA carboxylase carboxyl transferase subunit beta: SSU98_1802; acetyl-CoA carboxylase biotin carboxyl carrier protein: SSU98_1805.
2) Malonyl-CoA <=> Malonyl-[acyl-carrier protein]. Malonyl-CoA + Acyl-carrier protein <=> CoA + Malonyl-[acyl-carrier protein] (R01626, EC 2.3.1.39). Catalysed by [acyl-carrier-protein] S-malonyltransferase: SSU98_1808.
3) From the substrate of step 1: Acetyl-CoA <=> Acetyl-[acyl-carrier protein]. Reaction R01624.
4) Acetyl-[acyl-carrier protein] + Malonyl-[acyl-carrier protein] <=> Acetoacetyl-[acp]. Reaction R04355 (SSU98_1806), as in step 1 of module M00083.
* Alternative to steps 3-4: Acetyl-CoA + Malonyl-[acyl-carrier protein] <=> Acetoacetyl-[acp]. Acetyl-CoA + Malonyl-[acyl-carrier protein] <=> Acetoacetyl-[acp] + CoA + CO2 (R10707, EC 2.3.1.180). Catalysed by 3-oxoacyl-[acyl-carrier-protein] synthase III: SSU98_1811.
